One subsystem of Lactobacillus delbrueckii subsp. bulgaricus ATCC 11842 (Tjmoutinho/Lactobacillus), a genome-scale metabolic model of Lactobacillus delbrueckii subsp. bulgaricus ATCC 11842 = JCM 1002: 6 reactions and 7 genes.
The model file names no subsystems; reactions are grouped by the subsystem or pathway that their identifiers have in BiGG, VMH, KEGG or MetaCyc, so a group may be only a fragment of its pathway.

1. beta-Alanyl-N(pai)-methyl-L-histidine hydrolase, EC 3.4.13.20, 3.4.13.5
   H2O + Anserine <=> beta-Alanine + 1-Methylhistidine  (cytosol)
   Genes: 390333_._7_._peg_._1427 or 390333_._7_._peg_._1526

2. N-Formyl-L-aspartate amidohydrolase, EC 3.5.1.15, 3.5.1.8
   H2O + N-Formyl-L-aspartate <=> L-Aspartate + Formate  (cytosol)
   Genes: 390333_._7_._peg_._288

3. N-Formimino-L-glutamate formiminohydrolase, EC 3.5.3.8
   L-Glutamate + Formamide => H2O + N-Formimino-L-glutamate  (cytosol)
   Genes: 390333_._7_._peg_._1289

4. 5-Formiminotetrahydrofolate:L-glutamate N-formiminotransferase, EC 2.1.2.5
   L-Glutamate + 5-Formiminotetrahydrofolate <=> Tetrahydrofolate + N-Formimino-L-glutamate  (cytosol)
   Genes: 390333_._7_._peg_._1265

5. L-histidine carboxy-lyase (histamine-forming), EC 4.1.1.22, 4.1.1.28
   H+ + L-Histidine <=> CO2 + Histamine  (cytosol)
   Genes: 390333_._7_._peg_._450

6. D-erythro-1-(Imidazol-4-yl)glycerol 3-phosphate hydro-lyase, EC 4.2.1.19
   D-erythro-imidazol-glycerol-phosphate => H2O + imidazole acetol-phosphate  (cytosol)
   Genes: 390333_._7_._peg_._1184

Subsystem: Histidine metabolism